One subsystem of CP045359 (sDiegoMart/coralme), a genome-scale metabolic model of an organism or community that the file does not name: 21 reactions and 20 genes.
The model file names no subsystems; reactions are grouped by the subsystem or pathway that their identifiers have in BiGG, VMH, KEGG or MetaCyc, so a group may be only a fragment of its pathway.

- GTP + L-Aspartate + IMP => Phosphate + 2 H+ + GDP + N6-(1,2-Dicarboxyethyl)-AMP in the cytosol. Adenylosuccinate synthase (EC 6.3.4.4), encoded by G_PA14_65230 [FIU98_03170]. Rhea 15753, 15754; KEGG R01135; MetaNetX MNXR95495.
- N6-(1,2-Dicarboxyethyl)-AMP <=> AMP + Fumarate in the cytosol. Adenylsuccinate lyase (EC 4.3.2.2), encoded by G_PA14_30110 [FIU98_11465]. Rhea 16853, 16854; KEGG R01083; MetaNetX MNXR95493.
- (S)-2-[5-Amino-1-(5-phospho-D-ribosyl)imidazole-4-carboxamido]succinate <=> 5-Amino-1-(5-Phospho-D-ribosyl)imidazole-4-carboxamide + Fumarate in the cytosol. Adenylosuccinate lyase (EC 4.3.2.2), encoded by G_PA14_30110 [FIU98_11465]. Rhea 23920, 23921; KEGG R04559; MetaNetX MNXR108966.
- 10-Formyltetrahydrofolate + 5-Amino-1-(5-Phospho-D-ribosyl)imidazole-4-carboxamide <=> 5-Formamido-1-(5-phospho-D-ribosyl)imidazole-4-carboxamide + 5,6,7,8-Tetrahydrofolate in the cytosol. Phosphoribosylaminoimidazolecarboxamide formyltransferase (EC 2.1.2.3, 3.5.4.10), encoded by G_PA14_64200 [FIU98_03525]. Rhea 22192, 22193; KEGG R04560; MetaNetX MNXR95639.
- H2O + IMP <=> 5-Formamido-1-(5-phospho-D-ribosyl)imidazole-4-carboxamide in the cytosol. IMP cyclohydrolase (EC 2.1.2.3, 3.5.4.10), encoded by G_PA14_64200 [FIU98_03525]. Rhea 18445, 18446; KEGG R01127; MetaNetX MNXR100783.
- Fumarate + (S)-Dihydroorotate => Succinate + Orotate in the cytosol. Fumarate dependent DHORD (EC 1.3.98.1, 1.3.5.2), encoded by G_PA14_24640 [FIU98_16210]. Rhea 30059, 30060; KEGG R01867; MetaNetX MNXR97425.
- Diphosphate + Orotidine 5'-phosphate <=> 5-Phospho-alpha-D-ribose 1-diphosphate + Orotate in the cytosol. Orotate phosphoribosyltransferase (EC 2.4.2.10), encoded by G_PA14_70370 [FIU98_23350]. Rhea 10380, 10381; KEGG R01870; MetaNetX MNXR102231.
- H2O + 5-Phospho-alpha-D-ribose 1-diphosphate + L-Glutamine => L-Glutamate + Diphosphate + 5-Phospho-beta-D-ribosylamine in the cytosol. Glutamine phosphoribosyldiphosphate amidotransferase (EC 2.4.2.14), encoded by G_PA14_23920 [FIU98_09860]. Rhea 14905, 14906; KEGG R01072; MetaNetX MNXR100287.
- ATP + Glycine + 5-Phospho-beta-D-ribosylamine <=> ADP + Phosphate + H+ + N1-(5-Phospho-D-ribosyl)glycinamide in the cytosol. Phosphoribosylglycinamide synthase (EC 6.3.4.13), encoded by G_PA14_64220 [FIU98_03520]. KEGG R04144; MetaNetX MNXR103139.
- 10-Formyltetrahydrofolate + N1-(5-Phospho-D-ribosyl)glycinamide => H+ + 5,6,7,8-Tetrahydrofolate + N2-Formyl-N1-(5-phospho-D-ribosyl)glycinamide in the cytosol. Phosphoribosylglycinamide formyltransferase (EC 2.1.2.2), encoded by G_PA14_52050 [FIU98_16130] or G_PA14_15890 [FIU98_18055]. Rhea 15053, 15054; KEGG R04325; MetaNetX MNXR99623.
- ATP + H2O + L-Glutamine + N2-Formyl-N1-(5-phospho-D-ribosyl)glycinamide => ADP + L-Glutamate + Phosphate + H+ + 2-(Formamido)-N1-(5-phospho-D-ribosyl)acetamidine in the cytosol. Phosphoribosylformylglycinamidine synthase (EC 6.3.5.3), encoded by G_PA14_15740 [FIU98_18095]. Rhea 17129, 17130; MetaNetX MNXR138721.
- ATP + 2-(Formamido)-N1-(5-phospho-D-ribosyl)acetamidine => ADP + Phosphate + 2 H+ + 5-amino-1-(5-phospho-D-ribosyl)imidazole in the cytosol. Phosphoribosylaminoimidazole synthase (EC 6.3.3.1), encoded by G_PA14_52040 [FIU98_16125]. Rhea 23032, 23033; MetaNetX MNXR138720.
- ATP + Formate + N1-(5-Phospho-D-ribosyl)glycinamide => ADP + Phosphate + H+ + N2-Formyl-N1-(5-phospho-D-ribosyl)glycinamide in the cytosol. GAR transformylase-T (EC 2.1.2.-, 2.1.2.2), encoded by G_PA14_15890 [FIU98_18055]. Rhea 24829, 24830; KEGG R06974; MetaNetX MNXR100042.
- L-Aspartate + Carbamoyl phosphate => Phosphate + H+ + N-Carbamoyl-L-aspartate in the cytosol. Aspartate carbamoyltransferase (EC 2.1.3.2), encoded by G_PA14_05260 [FIU98_02045]. Rhea 20013, 20014; KEGG R01397; MetaNetX MNXR96080.
- H2O + (S)-Dihydroorotate <=> H+ + N-Carbamoyl-L-aspartate in the cytosol. Dihydroorotase (EC 3.5.2.3), encoded by G_PA14_05250 [FIU98_02040] or G_PA14_18710 [FIU98_06990] or G_PA14_73070 [FIU98_24265]. Rhea 24296, 24297; KEGG R01993; MetaNetX MNXR97428.
- ATP + H2O + L-Glutamine + UTP => ADP + L-Glutamate + Phosphate + 2 H+ + CTP in the cytosol. CTP synthase (glutamine) (EC 6.3.4.2), encoded by G_PA14_17290 [FIU98_16335]. Rhea 26426, 26427; KEGG R00573; MetaNetX MNXR96945.
- H2O + NAD+ + IMP => H+ + NADH + Xanthosine 5'-phosphate in the cytosol. IMP dehydrogenase (EC 1.1.1.205), encoded by G_PA14_15310 [FIU98_18135]. Rhea 11708, 11709; KEGG R01130; MetaNetX MNXR100830.
- ATP + H2O + L-Glutamine + Xanthosine 5'-phosphate => L-Glutamate + 2 H+ + AMP + Diphosphate + GMP in the cytosol. GMP synthase (EC 6.3.5.2), encoded by G_PA14_15340 [FIU98_18130]. Rhea 11680, 11681; KEGG R01231; MetaNetX MNXR100384.
- H+ + Orotidine 5'-phosphate => CO2 + UMP in the cytosol. Orotidine-5'-phosphate decarboxylase (EC 4.1.1.23), encoded by G_PA14_26890 [FIU98_10010]. Rhea 11596, 11597; KEGG R00965; MetaNetX MNXR102190.
- ATP + L-Aspartate + 5-amino-1-(5-phospho-D-ribosyl)imidazole-4-carboxylate => ADP + Phosphate + H+ + (S)-2-[5-Amino-1-(5-phospho-D-ribosyl)imidazole-4-carboxamido]succinate in the cytosol. Phosphoribosylaminoimidazolesuccinocarboxamide synthase (EC 6.3.2.6), encoded by G_PA14_51240 [PA14_51240]. Rhea 22628, 22629; KEGG R04591; MetaNetX MNXR108987.
- Ubiquinone-8 + (S)-Dihydroorotate => Ubiquinol-8 + Orotate in the cytosol. Dihydoorotic acid dehydrogenase (quinone8) (EC 1.3.5.2), encoded by G_PA14_24640 [FIU98_16210]. Rhea 28687, 28688; MetaNetX MNXR97418.

Subsystem: Purine and Pyrimidine Biosynthesis